Pathway: Pyrimidine metabolism - Rhizobium sp. N1341
KEGG pathway rhn00240
Organism: Rhizobium sp. N1341 (Prokaryotes > Bacteria > Alphaproteobacteria > Rhizobium)
Genes are placed on KEGG's reference pathway by orthology. The organism may not use every step.
Class: Metabolism > Nucleotide metabolism

Pyrimidine degradation, uracil => beta-alanine, thymine => 3-aminoisobutanoate (module M00046, complete in this genome)
(1) Uracil <=> 5,6-Dihydrouracil. 5,6-Dihydrouracil + NAD+ <=> Uracil + NADH + H+ (R00977, EC 1.3.1.1). Catalysed by dihydropyrimidine dehydrogenase (NAD+) subunit PreT: preT (AMJ98_CH03475); dihydropyrimidine dehydrogenase (NAD+) subunit PreA: preA (AMJ98_CH03476).
(2) 5,6-Dihydrouracil <=> 3-Ureidopropionate. 5,6-Dihydrouracil + H2O <=> 3-Ureidopropionate (R02269, EC 3.5.2.2). Catalysed by dihydropyrimidinase: dht (AMJ98_CH03485).
(3) 3-Ureidopropionate => beta-Alanine. 3-Ureidopropionate + H2O <=> beta-Alanine + CO2 + Ammonia (R00905, EC 3.5.1.6). Catalysed by beta-ureidopropionase / N-carbamoyl-L-amino-acid hydrolase: AMJ98_CH00363, amaB (AMJ98_CH03483).
(4) New starting compound: Thymine <=> (R)-5,6-Dihydrothymine. (R)-5,6-Dihydrothymine + NAD+ <=> Thymine + NADH + H+ (R11026, EC 1.3.1.1). Catalysed by dihydropyrimidine dehydrogenase (NAD+) subunit PreT: preT; dihydropyrimidine dehydrogenase (NAD+) subunit PreA: preA.
(5) (R)-5,6-Dihydrothymine <=> (R)-3-Ureidoisobutyrate. (R)-5,6-Dihydrothymine + H2O <=> (R)-3-Ureidoisobutyrate (R03055, EC 3.5.2.2). Catalysed by dihydropyrimidinase: dht.
(6) (R)-3-Ureidoisobutyrate => (R)-3-Amino-2-methylpropanoate. (R)-3-Ureidoisobutyrate + H2O <=> (R)-3-Amino-2-methylpropanoate + CO2 + Ammonia (R04666, EC 3.5.1.6). Catalysed by beta-ureidopropionase / N-carbamoyl-L-amino-acid hydrolase: AMJ98_CH00363, amaB.

Pyrimidine deoxyribonucleotide biosynthesis, UDP => dTTP (module M00938, complete in this genome)
(1) UDP => dUDP. dUDP + Thioredoxin disulfide + H2O <=> Thioredoxin + UDP (R02018, EC 1.17.4.1). Catalysed by ribonucleoside-diphosphate reductase alpha chain: nrdJ (AMJ98_CH01800), nrdE (AMJ98_CH03952); ribonucleoside-diphosphate reductase beta chain: nrdF (AMJ98_CH03951).
(2) dUDP <=> dUTP. ATP + dUDP <=> ADP + dUTP (R02331, EC 2.7.4.6). Catalysed by nucleoside-diphosphate kinase: ndk (AMJ98_CH01514).
(3) dUTP => dUMP. dUTP + H2O <=> dUMP + Diphosphate (R02100, EC 3.6.1.23). Catalysed by dUTP diphosphatase: dut (AMJ98_CH00344).
(4) dUMP => dTMP. dUMP + 5,10-Methylenetetrahydrofolate <=> Dihydrofolate + dTMP (R02101, EC 2.1.1.45). Catalysed by thymidylate synthase: thyA (AMJ98_CH02963).
(5) dTMP => dTDP. ATP + dTMP <=> ADP + dTDP (R02094, EC 2.7.4.9). Catalysed by dTMP kinase: tmk (AMJ98_CH02210).
(6) dTDP <=> dTTP. ATP + dTDP <=> ADP + dTTP (R02093, EC 2.7.4.6). Catalysed by nucleoside-diphosphate kinase: ndk.

Pyrimidine ribonucleotide biosynthesis, UMP => UDP/UTP,CDP/CTP (module M00052, complete in this genome)
(1) UMP <=> UDP. ATP + UMP <=> ADP + UDP (R00158, EC 2.7.4.22). Catalysed by uridylate kinase: pyrH (AMJ98_CH01977).
(2) UDP <=> UTP. ATP + UDP <=> ADP + UTP (R00156, EC 2.7.4.6). Catalysed by nucleoside-diphosphate kinase: ndk.
(3) UTP => CTP. ATP + UTP + Ammonia <=> ADP + Orthophosphate + CTP (R00571, EC 6.3.4.2). Catalysed by CTP synthase: pyrG (AMJ98_CH02236). Alternatively: ATP + UTP + L-Glutamine + H2O <=> ADP + Orthophosphate + CTP + L-Glutamate (R00573, EC 6.3.4.2). Catalysed by CTP synthase: pyrG.
(4) CTP <=> CDP. ATP + CDP <=> ADP + CTP (R00570, EC 2.7.4.6). Catalysed by nucleoside-diphosphate kinase: ndk.

Deoxyribonucleotide biosynthesis, ADP/GDP/CDP/UDP => dATP/dGTP/dCTP/dUTP (module M00053, complete in this genome)
(1) ADP => dADP. dADP + Thioredoxin disulfide + H2O <=> Thioredoxin + ADP (R02017, EC 1.17.4.1). Catalysed by ribonucleoside-diphosphate reductase alpha chain: nrdJ, nrdE; ribonucleoside-diphosphate reductase beta chain: nrdF.
(2) dADP => dATP. ATP + dADP <=> ADP + dATP (R01137, EC 2.7.4.6). Catalysed by nucleoside-diphosphate kinase: ndk.
(3) New starting compound: GDP => dGDP. dGDP + Thioredoxin disulfide + H2O <=> GDP + Thioredoxin (R02019, EC 1.17.4.1). Catalysed by ribonucleoside-diphosphate reductase alpha chain: nrdJ, nrdE; ribonucleoside-diphosphate reductase beta chain: nrdF.
(4) dGDP => dGTP. ATP + dGDP <=> ADP + dGTP (R01857, EC 2.7.4.6). Catalysed by nucleoside-diphosphate kinase: ndk.
(5) New starting compound: CDP => dCDP. dCDP + Thioredoxin disulfide + H2O <=> Thioredoxin + CDP (R02024, EC 1.17.4.1). Catalysed by ribonucleoside-diphosphate reductase alpha chain: nrdJ, nrdE; ribonucleoside-diphosphate reductase beta chain: nrdF.
(6) dCDP <=> dCTP. ATP + dCDP <=> ADP + dCTP (R02326, EC 2.7.4.6). Catalysed by nucleoside-diphosphate kinase: ndk.
(7) New starting compound: UDP => dUDP. Reaction R02018 (nrdJ, nrdE, nrdF), as in step 1 of module M00938.
(8) dUDP <=> dUTP. Reaction R02331 (ndk), as in step 2 of module M00938.

De novo pyrimidine biosynthesis, glutamine (+ PRPP) => UMP (module M00051, partly present)
(1) L-Glutamine => Carbamoyl phosphate. 2 ATP + L-Glutamine + HCO3- + H2O <=> 2 ADP + Orthophosphate + L-Glutamate + Carbamoyl phosphate (R00575, EC 6.3.5.5). Catalysed by carbamoyl-phosphate synthase large subunit: carB (AMJ98_CH03127); carbamoyl-phosphate synthase small subunit: carA (AMJ98_CH03119).
(2) Carbamoyl phosphate => N-Carbamoyl-L-aspartate. Carbamoyl phosphate + L-Aspartate <=> Orthophosphate + N-Carbamoyl-L-aspartate (R01397, EC 2.1.3.2). Catalysed by aspartate carbamoyltransferase catalytic subunit: pyrB (AMJ98_CH01672).
(3) N-Carbamoyl-L-aspartate <=> (S)-Dihydroorotate. (S)-Dihydroorotate + H2O <=> N-Carbamoyl-L-aspartate (R01993, EC 3.5.2.3). Catalysed by dihydroorotase: pyrC-1 (AMJ98_CH00486), pyrC-2 (AMJ98_CH01671), AMJ98_PD00307.
(4) (S)-Dihydroorotate <=> Orotate. (S)-Dihydroorotate + Quinone <=> Orotate + Hydroquinone (R01868, EC 1.3.5.2). Catalysed by dihydroorotate dehydrogenase: pyrD (AMJ98_CH00551).
(5) Orotate + 5-Phospho-alpha-D-ribose 1-diphosphate <=> Orotidine 5'-phosphate. Orotidine 5'-phosphate + Diphosphate <=> Orotate + 5-Phospho-alpha-D-ribose 1-diphosphate (R01870, EC 2.4.2.10). Catalysed by orotate phosphoribosyltransferase: pyrE (AMJ98_CH00490).
(6) Orotidine 5'-phosphate => UMP. Orotidine 5'-phosphate <=> UMP + CO2 (R00965, EC 4.1.1.23). Catalysed by orotidine-5'-phosphate decarboxylase: pyrF (AMJ98_CH00328).

Further reactions
  Uracil => (Z)-3-Ureidoacrylate peracid. Uracil + Reduced FMN + Oxygen <=> (Z)-3-Ureidoacrylate peracid + FMN (R09936, EC 1.14.99.46). Catalysed by flavin reductase: rutF (AMJ98_PC00151).
  Uracil => UMP. UMP + Diphosphate <=> Uracil + 5-Phospho-alpha-D-ribose 1-diphosphate (R00966, EC 2.4.2.9). Catalysed by uracil phosphoribosyltransferase: upp (AMJ98_CH00201).
  UMP => Uridine. UMP + H2O <=> Uridine + Orthophosphate (R00963, EC 3.1.3.5). Catalysed by 5'/3'-nucleotidase: surE (AMJ98_CH01872); 5'-nucleotidase / UDP-sugar diphosphatase: AMJ98_CH03779.
  Uracil <=> Pseudouridine 5'-phosphate. Uracil + D-Ribose 5-phosphate <=> Pseudouridine 5'-phosphate + H2O (R01055, EC 4.2.1.70). Catalysed by pseudouridylate synthase: psuG (AMJ98_CH02382).
  dUMP => dUDP. ATP + dUMP <=> ADP + dUDP (R02098, EC 2.7.4.9). Catalysed by dTMP kinase: tmk.
  dUMP => Deoxyuridine. dUMP + H2O <=> Deoxyuridine + Orthophosphate (R02102, EC 3.1.3.5, 3.1.3.89). Catalysed by 5'/3'-nucleotidase: surE; 5'-nucleotidase: AMJ98_CH01444; 5'-nucleotidase / UDP-sugar diphosphatase: AMJ98_CH03779.
  Deoxyuridine => dUMP. ATP + Deoxyuridine <=> ADP + dUMP (R02099, EC 2.7.1.21). Catalysed by thymidine kinase: tdk (AMJ98_CH03240).
  Deoxyuridine <=> Uracil. Deoxyuridine + Orthophosphate <=> Uracil + 2-Deoxy-D-ribose 1-phosphate (R02484, EC 2.4.2.4). Catalysed by thymidine phosphorylase: deoA (AMJ98_CH00199).
  dTMP => Thymidine. dTMP + H2O <=> Thymidine + Orthophosphate (R01569, EC 3.1.3.5, 3.1.3.89). Catalysed by 5'/3'-nucleotidase: surE; 5'-nucleotidase: AMJ98_CH01444; 5'-nucleotidase / UDP-sugar diphosphatase: AMJ98_CH03779.
  Thymidine => dTMP. ATP + Thymidine <=> ADP + dTMP (R01567, EC 2.7.1.21). Catalysed by thymidine kinase: tdk.
  Thymidine <=> Thymine + 2-Deoxy-D-ribose 1-phosphate. Thymidine + Orthophosphate <=> Thymine + 2-Deoxy-D-ribose 1-phosphate (R01570, EC 2.4.2.4). Catalysed by thymidine phosphorylase: deoA.
  dTTP => dTMP. dTTP + H2O <=> dTMP + Diphosphate (R11323, EC 3.6.1.9, 3.6.1.-). Catalysed by nucleoside triphosphate diphosphatase: mazG (AMJ98_CH02042); nucleoside triphosphate pyrophosphatase: AMJ98_CH00002, AMJ98_CH00617.
  UTP => UMP. UTP + H2O <=> UMP + Diphosphate (R00662, EC 3.6.1.9, 3.6.1.-). Catalysed by nucleoside triphosphate diphosphatase: mazG; nucleoside triphosphate pyrophosphatase: AMJ98_CH00002, AMJ98_CH00617.
  CTP => CMP. CTP + H2O <=> CMP + Diphosphate (R00515, EC 3.6.1.9, 3.6.1.-). Catalysed by nucleoside triphosphate diphosphatase: mazG; nucleoside triphosphate pyrophosphatase: AMJ98_CH00002, AMJ98_CH00617.
  Cytosine => Uracil. Cytosine + H2O <=> Uracil + Ammonia (R00974, EC 3.5.4.1). Catalysed by cytosine/creatinine deaminase: AMJ98_CH02087, codA (AMJ98_PE00212).
  CMP => Cytidine. CMP + H2O <=> Cytidine + Orthophosphate (R00511, EC 3.1.3.5). Catalysed by 5'/3'-nucleotidase: surE; 5'-nucleotidase / UDP-sugar diphosphatase: AMJ98_CH03779.
  CMP <=> CDP. ATP + CMP <=> ADP + CDP (R00512, EC 2.7.4.25). Catalysed by CMP/dCMP kinase: cmk (AMJ98_CH00100).
  dCMP => Deoxycytidine. dCMP + H2O <=> Deoxycytidine + Orthophosphate (R01664, EC 3.1.3.5, 3.1.3.89). Catalysed by 5'/3'-nucleotidase: surE; 5'-nucleotidase: AMJ98_CH01444; 5'-nucleotidase / UDP-sugar diphosphatase: AMJ98_CH03779.
  dCMP <=> dCDP. ATP + dCMP <=> ADP + dCDP (R01665, EC 2.7.4.25). Catalysed by CMP/dCMP kinase: cmk.
  2'-Deoxy-5-hydroxymethylcytidine-5'-diphosphate => 2'-Deoxy-5-hydroxymethylcytidine-5'-triphosphate. 2'-Deoxy-5-hydroxymethylcytidine-5'-diphosphate + ATP <=> 2'-Deoxy-5-hydroxymethylcytidine-5'-triphosphate + ADP (R00139, EC 2.7.4.6). Catalysed by nucleoside-diphosphate kinase: ndk.
  Deoxycytidine => Deoxyuridine. Deoxycytidine + H2O <=> Deoxyuridine + Ammonia (R02485, EC 3.5.4.5). Catalysed by cytidine deaminase: cdd (AMJ98_CH00196).
  dCTP => dUTP. dCTP + H2O <=> dUTP + Ammonia (R02325, EC 3.5.4.13). Catalysed by dCTP deaminase: AMJ98_CH00534.
  Cytidine => Uridine. Cytidine + H2O <=> Uridine + Ammonia (R01878, EC 3.5.4.5). Catalysed by cytidine deaminase: cdd.
  5-Methylcytosine => Thymine. 5-Methylcytosine + H2O <=> Thymine + Ammonia (R01411, EC 3.5.4.1). Catalysed by cytosine/creatinine deaminase: AMJ98_CH02087, codA.
  2',3'-Cyclic UMP => 3'-UMP. 2',3'-Cyclic UMP + H2O <=> 3'-UMP (R03538, EC 3.1.4.16). Catalysed by 2',3'-cyclic-nucleotide 2'-phosphodiesterase / 3'-nucleotidase: cpdB (AMJ98_CH01815); 2',3'-cyclic-nucleotide 2'-phosphodiesterase: AMJ98_CH03689.
  3'-UMP => Uridine. 3'-UMP + H2O <=> Uridine + Orthophosphate (R01877, EC 3.1.3.6). Catalysed by 2',3'-cyclic-nucleotide 2'-phosphodiesterase / 3'-nucleotidase: cpdB; 5'/3'-nucleotidase: surE.
  2',3'-Cyclic CMP => 3'-CMP. 2',3'-Cyclic CMP + H2O <=> 3'-CMP (R03929, EC 3.1.4.16). Catalysed by 2',3'-cyclic-nucleotide 2'-phosphodiesterase / 3'-nucleotidase: cpdB; 2',3'-cyclic-nucleotide 2'-phosphodiesterase: AMJ98_CH03689.
  3'-CMP => Cytidine. 3'-CMP + H2O <=> Cytidine + Orthophosphate (R02370, EC 3.1.3.6). Catalysed by 2',3'-cyclic-nucleotide 2'-phosphodiesterase / 3'-nucleotidase: cpdB; 5'/3'-nucleotidase: surE.

Compounds on the reference map, across all species
UDP; DNA; RNA; CMP; CTP; L-Glutamine; UTP; Urea; beta-Alanine; UMP; Uracil; CDP; 5-Phospho-alpha-D-ribose 1-diphosphate; Carbamoyl phosphate; Thymine; Thymidine; 3-Oxopropanoate; dCMP; Orotate; Uridine; (S)-Dihydroorotate; dTDP; dTMP; dUMP; Cytosine; Malonate; 5,6-Dihydrouracil; N-Carbamoyl-L-aspartate; dCTP; dTTP; dUTP; Cytidine; Deoxyuridine; 2-Deoxy-D-ribose 1-phosphate; dCDP; Barbiturate; Deoxycytidine; 3',5'-Cyclic CMP; 3-Hydroxypropanoate; Orotidine 5'-phosphate; Pseudouridine 5'-phosphate; (R)-3-Amino-2-methylpropanoate; dUDP; 3'-UMP; Carbamate; Pseudouridine; Methylmalonate; 2',3'-Cyclic CMP; 2',3'-Cyclic UMP; 5-Methylcytosine; 3-Ureidopropionate; 5-Hydroxymethyldeoxycytidylate; 5-Methylbarbiturate; 3'-CMP; P1,P4-Bis(5'-uridyl) tetraphosphate; 2'-Deoxy-5-hydroxymethylcytidine-5'-diphosphate; 2'-Deoxy-5-hydroxymethylcytidine-5'-triphosphate; 3-Oxo-3-ureidopropanoate; (Z)-3-Ureidoacrylate peracid; (Z)-3-Peroxyaminoacrylate; Aminoacrylate; Ureidoacrylate; 3-Oxo-3-ureidoisobutyrate; (R)-5,6-Dihydrothymine; (R)-3-Ureidoisobutyrate; 3',5'-Cyclic UMP

Modules complete in this genome
  Pyrimidine degradation, uracil => beta-alanine, thymine => 3-aminoisobutanoate (M00046)
  Pyrimidine ribonucleotide biosynthesis, UMP => UDP/UTP,CDP/CTP (M00052)
  Deoxyribonucleotide biosynthesis, ADP/GDP/CDP/UDP => dATP/dGTP/dCTP/dUTP (M00053)
  Pyrimidine deoxyribonucleotide biosynthesis, UDP => dTTP (M00938)

Related pathways
  Pentose phosphate pathway; Arginine biosynthesis; Alanine, aspartate and glutamate metabolism; Valine, leucine and isoleucine degradation; beta-Alanine metabolism
